Alternate carbon metabolism in Saccharomyces cerevisiae S288C
Subsystem of Model Exported from COBRA Toolbox (hongzhonglu/yeast_GEM_multi_omics_analysis), a genome-scale metabolic model of Saccharomyces cerevisiae S288C. It holds 8 reactions and 4 genes.

1. S-formylglutathione hydralase
   H2O + S-formylglutathione -> formate + glutathione + H+  (cytoplasm)
   Genes: YJL068C
   Note: rxnDirection curated (PR #227)

2. Probable amidase (EC 3.5.1.4)
   ammonium + Acrylic acid <-> H2O + Acrylamide  (cytoplasm)
   Genes: AMD2 [YDR242W]
   Note: added after new annotation (PR #142)

3. beta-glucosidase (methyl-alpha-D-glucoside)
   H2O + methyl alpha-D-glucopyranoside <-> D-glucose + methanol  (cytoplasm)

4. arabinose reductase (D-arabinose)
   D-arabinose + H+ + NADPH -> NADP(+) + D-arabinitol  (cytoplasm)
   Note: added after the Biolog update (PR #149); D-arabinose_C Source

5. D-arabinose 1-dehydrogenase (NADP)
   D-arabinose + NADP(+) -> D-arabinono-1,4-lactone + H+ + NADPH  (cytoplasm)
   Genes: ARA1 [YBR149W]

6. D-arabinono-1,4-lactone oxidase
   D-arabinono-1,4-lactone + oxygen -> dehydro-D-arabinono-1,4-lactone + H+ + hydrogen peroxide  (cytoplasm)
   Genes: ALO1 [YML086C]
   Note: model.S(601,283) curated (PR #222) | rxnDirection curated (PR #227)

7. Carboxylic ester hydrolases
   acetate + H+ + Hydroquinone -> H2O + 4-hydroxyphenyl acetate  (cytoplasm)
   Note: metabolites observed in metabolomics data (PR #156)

8. 3-oxopropanoate carboxy-lyase
   H+ + 3-oxopropanoate -> acetaldehyde + CO2  (cytoplasm)
   Note: metabolites observed in metabolomics data (PR #156)